Tyrosine metabolism in Homo sapiens
Subsystem of blankName (saracardoso/Metabolic_Models), a genome-scale metabolic model of Homo sapiens. It holds 53 reactions and 40 genes.

reaction | equation | compartment | EC | gene rule | PMID
MAR04681 | H+ + phenylalanine => CO2 + phenethylamine | cytosol | 4.1.1.28 | DDC | -
MAR04682 | H2O + O2 + phenethylamine => H+ + H2O2 + NH3 + phenylacetaldehyde | cytosol | 1.4.3.4, 1.4.3.21 | AOC1 or MAOB or AOC3 or AOC2 or MAOA | - Closed in the default model.
MAR04683 | H2O + NAD+ + phenylacetaldehyde => 2 H+ + NADH + phenylacetate | cytosol | 1.2.1.5, 1.2.1.39 | ALDH3B1 or ALDH3A1 or ALDH3B2 or ALDH1A3 | 15230339 Closed in the default model.
MAR04686 | 2 H+ + NADPH + phenylacetate => H2O + NADP+ + phenylacetaldehyde | cytosol | 1.2.1.5 | ALDH3B1 or ALDH3A1 or ALDH3B2 or ALDH1A3 | 17379813, 18621017 Closed in the default model.
Formation of Tyraminium | H+ + NADPH + O2 + phenethylamine => H2O + NADP+ + tyramine | cytosol | - | - | 23683503
MAR08535 | PAPS + tyramine => H+ + PAP + tyramine-O-sulfate | cytosol | 2.8.2.1 | SULT1A1 or SULT1A2 or SULT1A4 or SULT1A3 | - Closed in the default model.
Formation of Dopamine | H+ + NADPH + O2 + tyramine => dopamine + H2O + NADP+ | cytosol | - | - | 23683503 Closed in the default model.
MAR07689 | dopamine + PAPS => dopamine-3-O-sulfate + H+ + PAP | cytosol | 2.8.2.1 | SULT1A1 or SULT1A2 or SULT1A4 or SULT1A3 | -
Dopamine 4-O-Sulfotransferase | dopamine + PAPS => H+ + PAP + Dopamine 4-O-Sulphate | cytosol | 2.8.2.1 | SULT1A1 or SULT1A3 | 23683503
Dopamine 4-O-Glucuronidation | dopamine + UDP-glucuronate => H+ + UDP + Dopamine-4-O-Glucuronide | cytosol | 2.4.1.17 | (CHPF and CHSY1) or CSGALNACT1 or CSGALNACT2 or CHSY3 | 19116261
Dopamine 3-O-Glucuronidation | dopamine + UDP-glucuronate => H+ + UDP + Dopamine-3-O-Glucuronide | cytosol | 2.4.1.17 | (CHPF and CHSY1) or CSGALNACT1 or CSGALNACT2 or CHSY3 | 23683503
Tyrosinase: Dopamine Oxidation | 2 dopamine + O2 => 2 dopamine-O-quinone + 2 H2O | cytosol | 1.14.18.1 | TYR | 10563835
Dopamine-O-Quinone Cysteine Addition | cysteine + dopamine-O-quinone => 5-S-Cysteinyldopamine | cytosol | - | - | 9952424 Closed in the default model.
MAR04702 | homogentisate + NADPH + O2 => CO2 + gentisate aldehyde + H2O + NADP+ | cytosol | 4.1.1.- | - | -
MAR04703 | gentisate aldehyde + H2O + NAD+ => 2,5-dihydroxybenzoate + 2 H+ + NADH | cytosol | 1.2.1.29 | AOX1 | 11569919, 16143537 Closed in the default model.
MAR04704 | gentisate aldehyde + H2O + O2 => 2,5-dihydroxybenzoate + H+ + H2O2 | cytosol | 1.2.3.1 | AOX1 | 11569919, 16143537
MAR07701 | H+ + NADPH + O2 => H2O2 + NADP+ | cytosol | 1.11.1.-, 1.6.3.1 | DUOX1 or DUOX2 | - Closed in the default model.
MAR08094 | noradrenaline + PAPS => H+ + norepinephrine sulfate + PAP | cytosol | - | SULT1A3 | -
MAR08529 | H2O + methylamine + O2 => formaldehyde + H+ + H2O2 + NH3 | cytosol | 1.4.3.6, 1.4.3.21, 1.4.3.22 | AOC1 or AOC3 or AOC2 | - Closed in the default model.
MAR03935 | formaldehyde + GSH <=> hydroxymethylglutathione | cytosol | 4.4.1.22 | HMGCL | -
MAR08530 | formaldehyde + GSH + NAD+ => formylglutathione + H+ + NADH | cytosol | 1.1.1.1 | ADHFE1 or ADH6 or ADH1A or ADH7 or ADH1B or ADH5 or ADH4 or ADH1C | - Closed in the default model.
MAR08534 | PAPS + triiodothyronine => 3,5,3-triiodothyronine-4-sulfate + H+ + PAP | cytosol | 2.8.2.1 | SULT1A1 or SULT1A2 or SULT1A4 or SULT1A3 | - Closed in the default model.
MAR08537 | O2 + tetrahydrobiopterin + tyrosine => 4alpha-hydroxytetrahydrobiopterin + L-dopa | cytosol | 1.14.16.2 | TH | - Closed in the default model.
MAR08542 | 2 L-dopa + O2 => 2 H2O + 2 L-dopaquinone | cytosol | 1.14.18.1 | TYR | -
MAR08541 | O2 + 2 tyrosine => 2 L-dopa | cytosol | 1.14.18.1 | TYR | - Closed in the default model.
Methylamine Oxidase | H2O + methylamine + O2 => formaldehyde + H2O2 + NH4+ | cytosol | 1.4.3.6 | AOC1 or AOC3 or AOC2 | 11136547, 14715500, 9131641 Closed in the default model.
Acetylation of Tyrosine | acetyl-CoA + tyrosine => CoA + H+ + N-Acetyl-Tyrosine | mitochondria | 2.3.1.1 | - | 7705801, 2507878, 11005799 Closed in the default model.
Alternative Route for Formation of Succinylacetone, from Fumarylacetoacetate | fumarylacetoacetate + H+ + NADH => NAD+ + Succinyl-Acetoacetate | cytosol | - | - | 270706, 8790725, 12052898, 16448836, 7246125, 8776026
Alternative Route for Formation of Succinylacetone, from Succinyl-Acetoacetate | H+ + Succinyl-Acetoacetate => CO2 + Succinylacetone | cytosol | - | - | 270706, 8790725, 12052898, 16448836, 7246125, 8776026
Alternative Route for Formation of Succinylacetone, from Maleylacetoacetate | 4-maleylacetoacetate + H+ + NADH => NAD+ + Succinyl-Acetoacetate | cytosol | - | - | 270706, 8790725, 12052898, 16448836, 7246125, 8776026 Closed in the default model.
Formation of Vanilpyruvic Acid from Vanilalanine | 3-O-methyldopa + AKG => glutamate + Vanilpyruvic Acid | cytosol | 2.6.1.2 | GPT2 or GPT | - Closed in the default model.
Formation of Vanil-Lactate | H+ + NADH + Vanilpyruvic Acid => NAD+ + Vanil-Lactate | cytosol | - | - | - Closed in the default model.
Acetylation of 3-Methoxy-Tyrosine | acetyl-CoA + 3-O-methyldopa => CoA + H+ + N-Acetylvanilalanine | mitochondria | - | - | - Closed in the default model.
3, 4-Dihydroxyphenylethanol:NADP+ Reductase | 3,4-dihydroxyphenylacetaldehyde + H+ + NADPH => NADP+ + 3,4-Dihydroxyphenylethanol | cytosol | 1.1.1.2 | AKR1A1 | 10797558
Gamma-Glutamyltransferase | H2O + 5-S-glutathionyl-L-dopa => glutamate + 5-S-Cysteinylglycine Dopa | extracellular | 2.3.2.2 | GGT5 | 9195564 Closed in the default model.
Cysteinylglycine Dipeptidase | H2O + 5-S-Cysteinylglycine Dopa => glycine + 5-S-cysteinyldopa | extracellular | - | - | 9195564 Closed in the default model.
MAR04685 | H2O + NAD+ + phenylacetaldehyde => 2 H+ + NADH + phenylacetate | mitochondria | 1.2.1.5, 1.2.1.39 | ALDH3B1 or ALDH3A1 or ALDH3B2 or ALDH1A3 | 15230339 Closed in the default model.
MAR04687 | 2 H+ + NADPH + phenylacetate => H2O + NADP+ + phenylacetaldehyde | mitochondria | 1.2.1.5 | ALDH3B1 or ALDH3A1 or ALDH3B2 or ALDH1A3 | 17379813, 18621017 Closed in the default model.
MAR06988 | 2 H+ + H2O2 + 2 iodide => 2 H2O + iodine | cytosol | 1.11.1.8 | TPO | -
MAR08543 | 3-iodo-L-tyrosine + iodine => 3,5-diiodo-L-tyrosine + H+ + iodide | cytosol | 1.11.1.8 | TPO | -
MAR08544 | iodine + tyrosine => 3-iodo-L-tyrosine + H+ + iodide | cytosol | 1.11.1.8 | TPO | -
MAR08533 | 2 2-carboxy-2,3-dihydro-5,6-dihydroxyindole + O2 => 2 H2O + 2 L-dopachrome | cytosol | 1.14.18.1 | TYR | - Closed in the default model.
MAR09733 | H+ + L-dopachrome => CO2 + 5,6-dihydroxyindole | cytosol | - | - | - Closed in the default model.
MAR09734 | O2 + 2 5,6-dihydroxyindole => 2 H2O + 2 indole-5,6-quinone | cytosol | 1.14.18.1 | TYR | - Closed in the default model.
MAR08540 | 5,6-dihydroxyindole-2-carboxylate + O2 + indole-5,6-quinone => H2O + eumelanin | cytosol | - | - | - Closed in the default model.
RE3198C | H+ + L-dopachrome + NADH => 2-carboxy-2,3-dihydro-5,6-dihydroxyindole + NAD+ | cytosol | - | - | 11744399 Closed in the default model.
L-Dopachrome Decarboxylation | H+ + L-dopachrome => CO2 + dopaminochrome | cytosol | - | - | 23683503 Closed in the default model.
2, 3-Dihydro-1H-Indole-5, 6-Dione Tautomerization | 2,3-Dihydro-1H-Indole-5,6-Dione <=> dopaminochrome | cytosol | - | - | -
Tyrosinase: 5, 6-Dihydroxyindole Oxygen Oxidoreductase | 2 dopaminochrome + O2 => 2 H2O + 2 indole-5,6-quinone | cytosol | 1.14.18.1 | TYR | 24548101 Closed in the default model.
Leukoaminochrome Autoxidation | leukoaminochrome + O2 => H2O2 + 2,3-Dihydro-1H-Indole-5,6-Dione | cytosol | - | - | 22966478
Dt-Diaphorase: NADP Quinone Oxireductase | H+ + NADPH + 2,3-Dihydro-1H-Indole-5,6-Dione => leukoaminochrome + NADP+ | cytosol | - | NQO1 | 22966478 Closed in the default model.
Dt-Diaphorase: NAD Quinone Oxireductase | H+ + NADH + 2,3-Dihydro-1H-Indole-5,6-Dione => leukoaminochrome + NAD+ | cytosol | - | NQO1 | 22966478 Closed in the default model.
2, 3-Dihydro-1H-Indole-5, 6-Dione Glutathione Conjugation | GSH + 2,3-Dihydro-1H-Indole-5,6-Dione => 4-S-Glutathionyl-5,6-Dihydroxyindoline | cytosol | 2.5.1.18 | GSTM2 | 24548101 Closed in the default model.

Genes: HMGCL, DDC, AOC1, MAOB, AOC3, AOC2, MAOA, ALDH3B1, ALDH3A1, ALDH3B2, ALDH1A3, AOX1, TPO, SULT1A1, SULT1A2, SULT1A4, SULT1A3, DUOX1, DUOX2, ADHFE1, ADH6, ADH1A, ADH7, ADH1B, ADH5, ADH4, ADH1C, TYR, TH, GPT2, GPT, CHPF, CHSY1, CSGALNACT1, CSGALNACT2, CHSY3, AKR1A1, GGT5, NQO1, GSTM2